1795.26 (emmamglass/ProbioticsAndWomensHealth): Steroid degradation
Organism: Mycolicibacterium neoaurum
7 reactions and 22 genes.
The model file names no subsystems; reactions are grouped by the subsystem or pathway that their identifiers have in BiGG, VMH, KEGG or MetaCyc, so a group may be only a fragment of its pathway.
Identifiers like myn:MyAD_09385 are KEGG genes, often of other species, which seem to stand in for this genome's matching genes.

reaction | equation | compartment | EC | gene rule | PMID
rxn16660_c: 3-Hydroxy-9,10-Secoandrosta-1,3,5(10)-Triene-9,17-Dione,Fmnh2:Oxygen Oxidoreductase | 3-HSA + O2 + FMNH2 => 3,4-Dihydroxy-9,10-secoandrosta-1,3,5(10)-triene-9,17-dione + H2O + FMN | cytosol | 1.14.14.12 | myn:MyAD_09385 or myn:MyAD_24245 or mphl:MPHLCCUG_03657 or myn:MyAD_24230 or mphl:MPHLCCUG_03656 or ssyi:EKG83_18725 or fal:FRAAL1664 | -
rxn03152_c: 3,4-Dihydroxy-9,10-Secoandrosta-1,3,5(10)-Triene-9,17-Dione:Oxygen 4,5-Oxidoreductase (Decyclizing) | 3,4-Dihydroxy-9,10-secoandrosta-1,3,5(10)-triene-9,17-dione + O2 => 3-Hydroxy-5,9,17-trioxo-4,5:9,10-disecoandrosta-1(10),2-dien-4-oate + H+ | cytosol | 1.13.11.25 | myn:MyAD_24235 | -
rxn16721_c: 4,5:9,10-Diseco-3-Hydroxy-5,9,17-Trioxoandrosta-1(10),2-Diene-4-Oate Hydrolase ( (2Z,4Z)-2-Hydroxyhexa-2,4-Dienoate-Forming) | H2O + 3-Hydroxy-5,9,17-trioxo-4,5:9,10-disecoandrosta-1(10),2-dien-4-oate => 3-[(3aS,4S,7aS)-7a-methyl-1,5-dioxo-octahydro-1H-inden-4-yl]propanoate + (2Z,4Z)-2-hydroxyhexa-2,4-dienoate + H+ | cytosol | 3.7.1.17 | myn:MyAD_24240 | -
rxn16802_c: 5-androstene-3,17-dione delta5-delta4-isomerase | 5-Androstene-3,17-dione <=> Androstenedione | cytosol | 5.3.3.1 | myn:MyAD_23425 or msa:Mycsm_05758 or myn:MyAD_21100 or psim:KR76_27120 or myn:MyAD_23730 | -
rxn01064_c: Cholesterol:oxygen oxidoreductase | Cholesterol + O2 => Cholestenone + H2O2 | cytosol | 1.1.3.6 | myn:MyAD_00355 or myn:MyAD_07380 | -
rxn16758_c: Cholesterol:Nad+ 3-Oxidoreductase | NAD + Cholesterol <=> NADH + H+ + Cholestenone | cytosol | 1.1.1.145, 5.3.3.1 | myn:MyAD_21005 | -
rxn16701_c: Androsta-1,4-Diene-3,17-Dione,Nadh:Oxygen Oxidoreductase (9Alpha-Hydroxylating) | 1,4-Androstadiene-3,17-dione + NADH + O2 + H+ => 9alpha-Hydroxyandrosta-1,4-diene-3,17-dione + H2O + NAD | cytosol | 1.14.13.142 | myn:MyAD_08130 or myn:MyAD_24250 or actw:F7P10_14665 or myn:MyAD_23740 or myn:MyAD_21895 | -